ModelinRefCondition_adn (SystemsBioinformatics/cbmpy), a genome-scale metabolic model of an organism or community that the file does not name: subsystems with one or two reactions
The model file names no subsystems; reactions are grouped by the subsystem or pathway that their identifiers have in BiGG, VMH, KEGG or MetaCyc, so a group may be only a fragment of its pathway.

Nucleotide Metabolism
1. CTP synthase (NH3), EC 6.3.4.2
   ATP + Ammonium + UTP → ADP + 2 H+ + Phosphate + CTP  (cytosol)

Peptidoglycan biosynthesis
1. Peptidoglycan subunit synthesis Synechocystis sp. PCC6803
   Undecaprenyl-diphospho-N-acetylmuramoyl-(N-acetylglucosamine)-L-ala-D-glu-meso-2,6-diaminopimeloyl-D-ala-D-ala → H+ + Peptidoglycan subunit of Synechocystis sp. PCC8603 + Undecaprenyl diphosphate  (cytosol)
2. Flypase
   Peptidoglycan subunit of Synechocystis sp. PCC8603 [cytosol] → Peptidoglycan subunit of Synechocystis sp. PCC8603 [periplasm]

Vitamin B6 metabolism
1. pyridoxine oxidase, EC 1.1.3.12, 1.4.3.5
   O2 + Pyridoxine ⇌ Hydrogen peroxide + Pyridoxal  (cytosol)
2. pyridoxine 5'-phosphate oxidase
   O2 + Pyridoxine 5'-phosphate ⇌ Hydrogen peroxide + Pyridoxal 5'-phosphate  (cytosol)

Butanoate metabolism
1. succinate-semialdehyde dehydrogenase (NADP) reversible
   H2O + NADP+ + Succinic semialdehyde ⇌ 2 H+ + NADPH + Succinate  (cytosol)
2. HCO3 equilibration reaction, EC 4.2.1.1
   CO2 + H2O ⇌ H+ + Bicarbonate  (cytosol)

Glyoxylate Metabolism
1. glycerate kinase, EC 2.7.1.31
   ATP + (R)-Glycerate → ADP + H+ + 3-Phospho-D-glycerate  (cytosol)
2. glyoxalate carboligase, EC 4.1.1.47
   H+ + 2 Glyoxylate → CO2 + 2-Hydroxy-3-oxopropanoate  (cytosol)

Cofactor biosynthesis: Vitamin B12
1. Precorrin 5 <=> Precorrin 6X, EC 2.1.1.152
   H2O + S-Adenosyl-L-methionine + Precorrin 5 → H+ + Acetate + S-Adenosyl-L-homocysteine + Precorrin 6A  (cytosol)
2. precorrin-8X methylmutase, EC 5.4.99.61
   H+ + Precorrin 8 → Hydrogenobyrinate  (cytosol)

Tetrahydrobiopterin
1. 6-pyruvoyltetrahydropterin synthase, EC 4.2.3.12
   2-Amino-4-hydroxy-6-(erythro-1,2,3-trihydroxypropyl)dihydropteridine triphosphate → Inorganic triphosphate + 6-Pyruvoyl-5,6,7,8-tetrahydropterin  (cytosol)

ROS Detoxification
1. catalase, EC 1.11.1.21, 1.11.1.6
   2 Hydrogen peroxide → O2 + 2 H2O  (cytosol)

Heme Degradation
1. Heme oxygenase 1, EC 1.14.99.3
   5 H+ + 3 O2 + 3 NADPH + Protoheme → 3 H2O + 3 NADP+ + Biliverdin + Fe2+ + Carbon monoxide  (cytosol)
2. Nad(p)h biliverdin reductase, EC 1.3.1.24
   H+ + NADPH + Biliverdin → NADP+ + Bilirubin  (cytosol)

PHB byosynthesis
1. acetoacetyl CoA reductase, EC 1.1.1.36
   H+ + NADPH + Acetoacetyl-CoA → NADP+ + (R)-3-Hydroxybutyryl-CoA  (cytosol)
2. PHB synthetasa
   (R)-3-Hydroxybutyryl-CoA + Growing PHB granule → CoA + PHB granule  (cytosol)

Respiration
1. polyphosphate kinase
   ATP + Diphosphate ⇌ ADP + Inorganic triphosphate  (cytosol)

Carbon fixation
1. Ribulose-bisphosphate carboxylase, EC 1.13.11, 4.1.1.39
   O2 + D-Ribulose 1,5-bisphosphate → 2 H+ + 3-Phospho-D-glycerate + 2-Phosphoglycolate  (cytosol)

TCA cycle
1. Pyruvate dehydrogenase (dihydrolipoamide dehydrogenase) reversible, EC 1.8.1, 1.8.1.4
   NAD+ + Dihydrolipoamide ⇌ H+ + NADH + Lipoamide  (cytosol)

Amino Acid Metabolism
1. puta3, EC 1.2.1.88, 1.5.1.12
   NAD+ + H2O + L-Glutamate 5-semialdehyde → 2 H+ + NADH + L-Glutamate  (cytosol)

Sulfur Cysteine and methionine metabolism
1. ferredoxin-sulfite reductase, EC 1.8.7.1
   8 H+ + 6 Reduced ferredoxin + Sulfite → 3 H2O + 6 Oxidized ferredoxin + Hydrogen sulfide  (cytosol)

Nucleotides
1. nucleoside-diphosphate kinase (ATP_dIDP), EC 2.7.4.6
   ATP + dIDP ⇌ ADP + dITP  (cytosol)
2. sulfate adenylyltransferase, EC 2.7.7.4
   ATP + H+ + Sulfate → Diphosphate + Adenosine 5'-phosphosulfate  (cytosol)

cyanophycin metabolism
1. Cyanophycinase
   2 H2O + Cyanophycin (multi-Larginyl-poli [L--aspartic acid]) polimer (n+2) → L-Aspartate + L-Arginine + Cyanophycin (multi-Larginyl-poli [L--aspartic acid]) polimer (n)  (cytosol)
2. Cyanophycin sinthetase
   2 ATP + L-Aspartate + L-Arginine + Cyanophycin (multi-Larginyl-poli [L--aspartic acid]) polimer (n) → 2 ADP + 2 H+ + 2 Phosphate + Cyanophycin (multi-Larginyl-poli [L--aspartic acid]) polimer (n+2)  (cytosol)

Central Metabolism
1. glycerol-3-phosphate dehydrogenase (FAD), EC 1.1.5.3, 1.1.99.5
   FAD [cytosol] + Glycerol 3-phosphate [cytosol] → Dihydroxyacetone phosphate [cytosol] + FADH2 [extracellular space]
2. ribulose-bisphosphate carboxylase, EC 4.1.1.39
   CO2 + H2O + D-Ribulose 1,5-bisphosphate → 2 H+ + 2 3-Phospho-D-glycerate  (cytosol)

Steroid biosynthesis
1. squalene mutase (cyclizing), EC 5.4.99.17
   Squalene → Diploptene  (cytosol)
2. squalene mutase (cyclizing), EC 4.2.1.129
   H2O + Squalene → Diplopterol  (cytosol)

Purine metabolism
1. nucleoside-diphosphate kinase (ATP_IDP), EC 2.7.4.6
   ATP + IDP ⇌ ADP + ITP  (cytosol)
2. adenine phosphoribosyltransferase, EC 2.4.2.7
   Diphosphate + 5-Amino-1-(5-Phospho-D-ribosyl)imidazole-4-carboxamide ⇌ 5-Phospho-alpha-D-ribose 1-diphosphate + C04051  (cytosol)

Sterol Metabolism
1. Squalene synthase, EC 2.5.1.21
   H+ + NADPH + 2 Farnesyl diphosphate → NADP+ + 2 Diphosphate + Squalene  (cytosol)

beta-Alanine metabolism
1. beta-Aminopropion aldehyde_NAD+ oxidoreductase
   NAD+ + H2O + beta-Aminopropion aldehyde → 2 H+ + NADH + beta-Alanine  (cytosol)

Pyridoxine Metabolism
1. pyridoxal oxidase, EC 1.4.3.5
   0.5 O2 + 2 H2O + Ammonium + Pyridoxal ⇌ 2 Hydrogen peroxide + Pyridoxamine  (cytosol)

NAD Metabolism
1. NMN synthetase, EC 2.4.2.12
   H+ + 5-Phospho-alpha-D-ribose 1-diphosphate + Nicotinamide → Diphosphate + NMN  (cytosol)
2. NAD synthase (glutamine-hydrolysing), EC 6.3.5.1
   ATP + H2O + L-Glutamine + Deamino-NAD+ → H+ + NAD+ + Diphosphate + L-Glutamate + AMP  (cytosol)

Pyrimidine metabolism
1. pyruvate kinase(5), EC 2.7.1.40
   H+ + Phosphoenolpyruvate + IDP → Pyruvate + ITP  (cytosol)
2. dCTP deaminase, EC 3.5.4.13
   H+ + H2O + CTP → Ammonium + UTP  (cytosol)

Hydrogen production
1. Bidirectional [NiFe] Hydrogenase, EC 1.12.1.3, 1.12.1.5
   H+ + NADPH ⇌ NADP+ + H2  (cytosol)

Gluconeogenesis
1. pyruvate dehydrogenase (lipoamide), EC 1.2.4.1
   H+ + Pyruvate + Lipoamide → CO2 + S-Acetyldihydrolipoamide  (cytosol)
2. pyruvate dehydrogenase (dihydrolipoamide) reversible, EC 2.3.1.12, 2.3.1.168
   CoA + S-Acetyldihydrolipoamide ⇌ Acetyl-CoA + Dihydrolipoamide  (cytosol)

Glycine, serine, alanine, and threonine metabolism
1. aspartate kinase, irreversible
   ATP + L-Aspartate → ADP + 4-Phospho-L-aspartate  (cytosol)
2. homoserine dehydrogenase (NADH)
   NAD+ + L-Homoserine ⇌ H+ + NADH + L-Aspartate 4-semialdehyde  (cytosol)

Polyprenyl Metabolism
1. decaprenyl synthase, EC 2.5.1.91
   Farnesyl diphosphate + 7 Isopentenyl diphosphate → 7 Diphosphate + all trans Decaprenyl diphosphate  (cytosol)
2. undecaprenyl-diphosphate synthase
   Isopentenyl diphosphate + all trans Decaprenyl diphosphate → Diphosphate + Undecaprenyl diphosphate  (cytosol)

Phenylalanine metabolism
1. Phenylpyruvate_oxygen oxidoreductase (hydroxylating,decarboxylating), EC 1.13.11.27
   O2 + Phenylpyruvate → CO2 + 2-Hydroxyphenylacetate  (cytosol)

Transport, Outer Membrane
1. Bicarbonate transport via diffusion (extracellular to periplasm)
   Bicarbonate [extracellular space] ⇌ Bicarbonate [periplasm]

Glycogen and sucrose metabolism
1. sucrose phosphate synthase, EC 2.4.1.14
   D-Fructose 6-phosphate + UDPglucose → H+ + UDP + Sucrose 6-phosphate  (cytosol)
2. sucrose-phosphate phosphatase, EC 3.1.3.24
   H2O + Sucrose 6-phosphate → Phosphate + Sucrose  (cytosol)

Tyrosine metabolism
1. 3,4-Dihydroxyphenylethyleneglycol_NAD+ oxidoreductase, EC 1.1.1.1
   H+ + 3,4-Dihydroxymandelaldehyde + NADH ⇌ 3,4-Dihydroxyphenylethyleneglycol + NAD+  (cytosol)
2. 4-Hydroxyphenylpyruvate_oxygen oxidoreductase, EC 1.13.11.27
   3-(4-Hydroxyphenyl)pyruvate + O2 → CO2 + Homogentisate  (cytosol)

Cholesterol metabolism
1. farnesyltranstransferase, EC 2.5.1.29
   Farnesyl diphosphate + Isopentenyl diphosphate → Diphosphate + Geranylgeranyl diphosphate  (cytosol)

Thiamin Biosynthesis
1. thiazole synthesis from xylulose
   Oxidized ferredoxin + L-Cysteine + L-Tyrosine + 1-deoxy-D-xylulose → H+ + CO2 + H2O + Pyruvate + Ammonium + Reduced ferredoxin + 4-Hydroxy-benzyl alcohol + 4-Methyl-5-(2-hydroxyethyl)-thiazole  (cytosol)

Thiamine metabolism
1. 4-amino-5-hydroxymethyl-2-methylpyrimidine synthetase
   2 H+ + 5-amino-1-(5-phospho-D-ribosyl)imidazole → Phosphate + 4-Amino-5-hydroxymethyl-2-methylpyrimidine + Glycolaldehyde  (cytosol)

CoA Biosynthesis
1. 4'-Phosphopantothenate:L-cysteine ligase, EC 6.3.2, 6.3.2.5
   ATP + L-Cysteine + D-4'-Phosphopantothenate → H+ + Diphosphate + AMP + N-((R)-4-Phosphopantothenoyl)-L-cysteine  (cytosol)

Transport, extracellular
1. co transport via diffusion (extracellular to periplasm)
   Carbon monoxide [extracellular space] ⇌ Carbon monoxide [periplasm]

Urea cycle/amino group metabolism
1. arginase, EC 3.5.3.1
   H2O + L-Arginine → Urea + Ornithine  (cytosol)

Calvin cycle/Pentose phosphate pathway
1. phosphoribulokinase, EC 2.7.1.19
   ATP + D-Ribulose 5-phosphate → ADP + H+ + D-Ribulose 1,5-bisphosphate  (cytosol)

Folate biosynthesis
1. dihydroneopterin aldolase
   Dihydroneopterin → Glycolaldehyde + 2-Amino-4-hydroxy-6-hydroxymethyl-7,8-dihydropteridine  (cytosol)
2. Dihydropteroate synthase
   4-Aminobenzoate + 2-Amino-4-hydroxy-6-hydroxymethyl-7,8-dihydropteridine → H2O + Dihydropteroate  (cytosol)

Biomass and maintenance functions
1. Nucleoside-triphosphatase (ATP), EC 3.6.1.15, 3.6.1.3, 3.6.1.5
   ATP + H2O → ADP + Phosphate + H+  (cytosol)

Galactose metabolism
1. UTP-glucose-1-phosphate uridylyltransferase
   H+ + UTP + D-Glucose 1-phosphate ⇌ Diphosphate + UDPglucose  (cytosol)
2. galactokinase
   ATP + D-Galactose → ADP + H+ + alpha-D-Galactose 1-phosphate  (cytosol)

IMP Biosynthesis
1. phosphoribosylaminoimidazole carboxylase, EC 4.1.1.21
   CO2 + 5-amino-1-(5-phospho-D-ribosyl)imidazole ⇌ H+ + 5-amino-1-(5-phospho-D-ribosyl)imidazole-4-carboxylate  (cytosol)

Transport, ABC system
1. Urea transport via ABC system (periplasm)
   ATP [cytosol] + H2O [cytosol] + Urea [periplasm] → ADP [cytosol] + H+ [cytosol] + Phosphate [cytosol] + Urea [cytosol]

Vitamin B12 metabolism
1. threonine-phosphate decarboxylase
   H+ + L-Threonine O-3-phosphate → CO2 + D-1-Aminopropan-2-ol O-phosphate  (cytosol)

COA SYNTHESIS
1. pantetheine-phosphate adenylyltransferase
   ATP + H+ + Pantetheine 4'-phosphate ⇌ Diphosphate + Dephospho-CoA  (cytosol)

Tryptophan metabolism
1. aldehyde dehydrogenase (indole-3-acetaldehyde, NAD), EC 1.2.1.3
   NAD+ + H2O + Indole-3-acetaldehyde → 2 H+ + NADH + Indole-3-acetate  (cytosol)

Peptidoglycan Metabolism
1. UDP-N-acetylmuramoyl-L-alanyl-D-glutamyl-L-lysyl-D-alanyl-D-alanine synthetase (gamma-glutamate), EC 6.3.2.10
   ATP + D-Alanyl-D-alanine + Reduced ferredoxin + UDP-N-acetylmuramoyl-L-alanyl-gamma-D-glutamyl-L-lysine → ADP + Phosphate + Oxidized ferredoxin + UDP-N-acetylmuramoyl-L-alanyl-gamma-D-glutamyl-L-lysyl-D-alanyl-D-alanine  (cytosol)

Glutathione metabolism
1. glutathione peridoxase
   Hydrogen peroxide + 2 Reduced glutathione ⇌ 2 H2O + Oxidized glutathione  (cytosol)
2. glutathione hydralase (periplasmic), EC 3.4.19, 3.4.19.13
   H2O + Reduced glutathione → L-Glutamate + Cys-Gly  (cytosol)

Glycine and Serine Metabolism
1. phosphoglycerate dehydrogenase reversible, EC 1.1.1.95
   NAD+ + 3-Phospho-D-glycerate → H+ + NADH + 3-Phosphohydroxypyruvate  (cytosol)
2. glycine hydroxymethyltransferase, reversible, EC 2.1.2.1
   5,6,7,8-Tetrahydrofolate + L-Serine ⇌ H2O + Glycine + 5,10-Methylenetetrahydrofolate  (cytosol)

Cofactor and Prosthetic Group Biosynthesis, Porphyrin and Chlorophyll Metabolism
1. cobaltochelatase, EC 6.6.1.2
   ATP + H2O + Co2+ + Hydrogenobyrinate a,c diamide → ADP + 2 H+ + Phosphate + Cob(II)yrinate a,c diamide  (cytosol)

Heme synthesis
1. glutamate-1-semialdehyde aminotransferase
   L-Glutamate 1-semialdehyde → 5-Amino-4-oxopentanoate  (cytosol)

Inositol phosphate metabolism
1. myo-Inositol-1-phosphate synthase, EC 5.5.1.4
   D-Glucose 6-phosphate → 1D-myo-Inositol 1-phosphate  (cytosol)

Terpenoid Biosynthesis
1. geranylgeranyl diphosphate reductase, EC 1.3.1.83
   3 H+ + 3 NADPH + Geranylgeranyl diphosphate → 3 NADP+ + Phytyl diphosphate  (cytosol)

Phenylalanine, tyrosine and tryptophan biosynthesis
1. Anthranilate synthase 2, EC 4.1.3.27
   chorismate + Ammonium → H+ + Pyruvate + H2O + Anthranilate  (cytosol)

Glycerolipid metabolism
1. D-Glyceraldehyde dehydrogenase, EC 1.2.1.3
   NAD+ + H2O + D-Glyceraldehyde ⇌ 2 H+ + NADH + (R)-Glycerate  (cytosol)

Phylloquinone biosynthesis
1. demethylphylloquinone methyltransferase, EC 2.1.1.163
   S-Adenosyl-L-methionine + Demethylphylloquinone → H+ + S-Adenosyl-L-homocysteine + Phylloquinone  (cytosol)

Glycine, serine and threonine metabolism
1. L-serine ammonia-lyase, EC 4.3.1.15, 4.3.1.17, 4.3.1.19
   L-Serine → Pyruvate + Ammonium  (cytosol)

Methionine and cysteine metabolism
1. serine O-acetyltransferase, irreversible
   Acetyl-CoA + L-Serine → CoA + O-Acetyl-L-serine  (cytosol)

Purine synthesis
1. phosphoribosylglycinamide synthetase
   ATP + Glycine + 5-Phospho-beta-D-ribosylamine → ADP + H+ + Phosphate + N1-(5-Phospho-D-ribosyl)glycinamide  (cytosol)
2. phosphoribosylaminoimidazolesuccinocarboxamide synthase
   ATP + L-Aspartate + 5-amino-1-(5-phospho-D-ribosyl)imidazole-4-carboxylate ⇌ ADP + H+ + Phosphate + (S)-2-[5-Amino-1-(5-phospho-D-ribosyl)imidazole-4-carboxamido]succinate  (cytosol)

UREA CYCLE
1. urease, EC 3.5.1.5
   2 H+ + H2O + Urea → CO2 + 2 Ammonium  (cytosol)

Photorespiration/Glyoxylate Degredation
1. oxalate decarboxylase, EC 4.1.1.2
   H+ + Oxalate → CO2 + Formate  (cytosol)

Transport: Thylakoid Membrane
1. O2 transport (diffusion), lumen
   O2 [thylakoid lumen] ⇌ O2 [cytosol]
2. H2O transport via diffusion (tilacoid)
   H2O [thylakoid lumen] ⇌ H2O [cytosol]

Aminosugar metabolism
1. UDP-N-acetyl-D-glucosamine 2-epimerase (Hydrolysis), EC 3.2.1.183, 5.1.3.14, 5.1.3.7
   H2O + UDP-N-acetyl-D-glucosamine ⇌ H+ + UDP + N-Acetyl-D-mannosamine  (cytosol)

Carbohydrate Metabolism
1. Acetolactate decarboxylase, EC 4.1.1.5
   (S)-2-Acetolactate + H+ ⇌ CO2 + R-Acetoin  (cytosol)